# Cardiolipin Biosynthesis CL(18:1(9Z)/20:0/20:3(5Z,8Z,11Z)/20:4(5Z,8Z,11Z,14Z)) (SMP0084984, PW086002)

Organism: Caenorhabditis elegans
Category: Metabolic

## Summary
Cardiolipin (CL) is an important component of the inner mitochondrial membrane where it constitutes about 20% of the total lipid composition. It is essential for the optimal function of numerous enzymes that are involved in mitochondrial energy metabolism (Wikipedia). Cardiolipin biosynthesis occurs mainly in the mitochondria, but there also exists an alternative synthesis route for CDP-diacylglycerol that takes place in the endoplasmic reticulum. This second route may supplement this pathway. All membrane-localized enzymes are coloured dark green in the image. First, dihydroxyacetone phosphate (or glycerone phosphate) from glycolysis is used by the cytosolic enzyme glycerol-3-phosphate dehydrogenase [NAD(+)] to synthesize sn-glycerol 3-phosphate. Second, the mitochondrial outer membrane enzyme glycerol-3-phosphate acyltransferase esterifies an acyl-group to the sn-1 position of sn-glycerol 3-phosphate to form 1-acyl-sn-glycerol 3-phosphate (lysophosphatidic acid or LPA). Third, the enzyme 1-acyl-sn-glycerol-3-phosphate acyltransferase converts LPA into phosphatidic acid (PA or 1,2-diacyl-sn-glycerol 3-phosphate) by esterifying an acyl-group to the sn-2 position of the glycerol backbone. PA is then transferred to the inner mitochondrial membrane to continue cardiolipin synthesis. Fourth, magnesium-dependent phosphatidate cytidylyltransferase catalyzes the conversion of PA into CDP-diacylglycerol. Fifth, CDP-diacylglycerol--glycerol-3-phosphate 3-phosphatidyltransferase synthesizes phosphatidylglycerophosphate (PGP). Sixth, phosphatidylglycerophosphatase and protein-tyrosine phosphatase dephosphorylates PGP to form phosphatidylglycerol (PG). Last, cardiolipin synthase catalyzes the synthesis of cardiolipin by transferring a phosphatidyl group from a second CDP-diacylglycerol to PG.

## Steps
1. NADH + Dihydroxyacetone phosphate + Hydrogen Ion => NAD + Glycerol 3-phosphate; catalysed by Glycerol-3-phosphate dehydrogenase [NAD(+)], cytoplasmic (gpdh-2)
2. Oleoyl-CoA + Glycerol 3-phosphate => Coenzyme A + LPA(18:1(9Z)/0:0); catalysed by Probable glycerol-3-phosphate acyltransferase, mitochondrial (acl-6)
3. Eicosanoyl-CoA + LPA(18:1(9Z)/0:0) => Coenzyme A + PA(18:1(9Z)/20:0); catalysed by Putative 1-acyl-sn-glycerol-3-phosphate acyltransferase acl-1 (acl-1)
4. Transport: PA(18:1(9Z)/20:0) [Mitochondrial Outer Membrane] => PA(18:1(9Z)/20:0) [Mitochondrial Inner Membrane]
5. Cytidine triphosphate + PA(18:1(9Z)/20:0) => CDP-DG(18:1(9Z)/20:0) + Pyrophosphate; catalysed by Phosphatidate cytidylyltransferase (cdgs-1); EC 2.7.7.41
6. CDP-DG(18:1(9Z)/20:0) + Glycerol 3-phosphate => Cytidine monophosphate + PGP(18:1(9Z)/20:0); catalysed by CDP-diacylglycerol--glycerol-3-phosphate 3-phosphatidyltransferase (pgs-1); EC 2.7.8.5
7. Water + PGP(18:1(9Z)/20:0) => PG(18:1(9Z)/20:0) + Phosphate; catalysed by Uncharacterized protein (F13D11.3)
8. PG(18:1(9Z)/20:0) + CDP-DG(20:3(5Z,8Z,11Z)/20:4(5Z,8Z,11Z,14Z)) => Cytidine monophosphate + CL(18:1(9Z)/20:0/20:3(5Z,8Z,11Z)/20:4(5Z,8Z,11Z,14Z)); catalysed by Probable cardiolipin synthase (CMP-forming) (crls-1)

## Linked pathways
Glycolysis via Dihydroxyacetone phosphate

## Proteins
Probable glycerol-3-phosphate dehydrogenase 2 (gpdh-2, P34517); Probable cardiolipin synthase (CMP-forming) (crls-1, O01916); Uncharacterized protein (F13D11.3, Q19388); CDP-diacylglycerol--glycerol-3-phosphate 3-phosphatidyltransferase (pgs-1, Q9BL79); Phosphatidate cytidylyltransferase (cdgs-1, P53439); Putative 1-acyl-sn-glycerol-3-phosphate acyltransferase acl-1 (acl-1, Q93841); Probable glycerol-3-phosphate acyltransferase, mitochondrial (acl-6, Q22949)

## Metabolites
CDP-DG(18:1(9Z)/20:0); CDP-DG(20:3(5Z,8Z,11Z)/20:4(5Z,8Z,11Z,14Z)); CL(18:1(9Z)/20:0/20:3(5Z,8Z,11Z)/20:4(5Z,8Z,11Z,14Z)); Coenzyme A; Cytidine monophosphate; Cytidine triphosphate; Dihydroxyacetone phosphate; Eicosanoyl-CoA; Glycerol 3-phosphate; Hydrogen Ion; LPA(18:1(9Z)/0:0); NAD; NADH; Oleoyl-CoA; PA(18:1(9Z)/20:0); PG(18:1(9Z)/20:0); PGP(18:1(9Z)/20:0); Phosphate; Pyrophosphate; Water

## References
PMID 22409430, PMID 28978773, PMID 26121959